Arachidonic acid metabolism in Alteromonas macleodii
Subsystem of GEM-MIT1002_DRAM_SEED_model (C-CoMP-STC/GEM-mit1002), a genome-scale metabolic model of Alteromonas macleodii. It holds 4 reactions and 6 genes.
The model file names no subsystems; reactions are grouped by the subsystem or pathway that their identifiers have in BiGG, VMH, KEGG or MetaCyc, so a group may be only a fragment of its pathway.

reaction | equation | compartment | EC | gene rule | PMID
(5-Glutamyl)-peptide:amino-acid 5-glutamyltransferase | Leukotriene C4 + Amino acid <-> LTD4 + 5-L-Glutamyl amino acid | cytosol_0 | 2.3.2.2 | MIT1002_00538 or MIT1002_00419 or MIT1002_02259 | -
7E 9E 11Z 14Z 5S 6S 5 6 Epoxyicosa 7 9 11 14 tetraenoate hydrolase | H2O + LTA4 <-> Leukotriene B4 | cytosol_0 | 3.3.2.6 | MIT1002_00890 | -
Glutathione: 15-HPETE oxidoreductase | 2 GSH + 15(S)-HPETE <-> H2O + Oxidized glutathione + 15(S)-HETE | cytosol_0 | 1.11.1.9 | MIT1002_02263 or MIT1002_01975 | -
Glutathione: 5-HPETE oxidoreductase | 2 GSH + 5(S)-HPETE <-> H2O + Oxidized glutathione + 5-HETE | cytosol_0 | 1.11.1.9 | MIT1002_01975 or MIT1002_02263 | -